bg11-EX_photon_e:95.61-wt_30Context_Model (extrevaro/e-merlin): Cysteine Metabolism
Organism: an organism or community that the file does not name
6 reactions and 7 genes.
The model file names no subsystems; reactions are grouped by the subsystem or pathway that their identifiers have in BiGG, VMH, KEGG or MetaCyc, so a group may be only a fragment of its pathway.

- ATP C10H12N5O13P3 + Adenosine 5'-phosphosulfate -> ADP C10H12N5O10P2 + H+ + 3'-Phosphoadenylyl sulfate in the cytosol. Adenylyl-sulfate kinase (EC 2.7.1.25), encoded by SGL_RS03840.
- 3'-Phosphoadenylyl sulfate + Reduced thioredoxin -> 2 H+ + Adenosine 3',5'-bisphosphate + Sulfite + Oxidized thioredoxin in the cytosol. Phosphoadenylyl-sulfate reductase (thioredoxin) (EC 1.8.4.8), encoded by SGL_RS03060.
- H2O + Adenosine 3',5'-bisphosphate -> Phosphate + AMP C10H12N5O7P in the cytosol. 3',5'-bisphosphate nucleotidase (EC 3.1.3.7, 3.1.3.97), encoded by SGL_RS16880.
- Acetyl-CoA + L-Serine -> Coenzyme A + O-Acetyl-L-serine in the cytosol. Serine O-acetyltransferase (EC 2.3.1.30), encoded by SGL_RS10115.
- O-Acetyl-L-serine + Hydrogen sulfide -> H+ + Acetate + L-Cysteine in the cytosol. Cysteine synthase (EC 2.5.1.47, 2.5.1.65), encoded by SGL_RS02310 or SGL_RS06370.
- 2-Oxoglutarate + L-Cysteine <-> L-Glutamate + Mercaptopyruvate in the cytosol. Cysteine transaminase (EC 2.6.1.1, 2.6.1.3), encoded by SGL_RS13785.